Thiamine metabolism in Homo sapiens
Subsystem of blankName (saracardoso/Metabolic_Models), a genome-scale metabolic model of Homo sapiens. It holds 6 reactions and 3 genes.

1. MAR08744
   H2O + thiamin-PP -> H+ + Pi + thiamin-P  (mitochondria)
   Genes: NTPCR Closed in the default model.

2. MAR04204, EC 2.7.6.2
   ATP + thiamin -> AMP + H+ + thiamin-PP  (cytosol)
   Genes: TPK1

3. MAR04206, EC 2.7.6.2
   ATP + thiamin-PP -> ADP + thiamin-PPP  (cytosol)
   Genes: TPK1

4. MAR04207, EC 3.6.1.28
   H2O + thiamin-PPP -> H+ + Pi + thiamin-PP  (cytosol)
   Genes: THTPA Closed in the default model.

5. MAR04208, EC 3.6.1.15
   H2O + thiamin-PP -> H+ + Pi + thiamin-P  (cytosol)
   Genes: NTPCR Closed in the default model.

6. MAR08748
   H2O + thiamin-P -> Pi + thiamin  (cytosol) Closed in the default model.

Genes: TPK1, THTPA, NTPCR